Betalain biosynthesis in Mycobacterium tuberculosis (strain ATCC 35801 / TMC 107 / Erdman)
Subsystem of Path2Models BMID000000142448, a genome-scale metabolic model of Mycobacterium tuberculosis (strain ATCC 35801 / TMC 107 / Erdman). It holds 1 reaction and 1 gene.
The model assigns no subsystems; reactions are grouped by the KEGG pathway of their KEGG reaction, so a group may be only a fragment of its pathway. Arrows are two-way because the pipeline did not curate directions.

reaction | equation | compartment | EC | gene rule | PMID
S-Adenosyl-L-methionine:catechol O-methyltransferase | H(+) + S-adenosyl-L-homocysteine + 3-methoxytyramine <=> S-adenosyl-L-methionine + dopamine | intracellular | 2.1.1.6 | ERDMAN_1871 | -